Histidine metabolism in Nakamurella multipartita DSM 44233
Subsystem of KBase model GCF_000024365.1, a genome-scale metabolic model of Nakamurella multipartita DSM 44233. It holds 16 reactions and 23 genes.
The model file names no subsystems; reactions are grouped by the subsystem or pathway that their identifiers have in BiGG, VMH, KEGG or MetaCyc, so a group may be only a fragment of its pathway.

1. 5-Amino-2-oxopentanoate:2-oxoglutarate aminotransferase, EC 2.6.1.9
   2-Oxoglutarate + L-histidinol-phosphate <=> L-Glutamate + imidazole acetol-phosphate  (cytosol)
   Genes: NAMU_RS15615 and NAMU_RS01505

2. N-Formyl-L-glutamate amidohydrolase, EC 3.5.1.68
   H2O + N-Formyl-L-glutamate <=> L-Glutamate + Formate  (cytosol)
   Genes: NAMU_RS14110 and NAMU_RS07100

3. 1-(5-phospho-D-ribosyl)-ATP:diphosphate phospho-alpha-D-ribosyl-transferase, EC 2.4.2.17
   ATP + PRPP => PPi + H+ + Phosphoribosyl-ATP  (cytosol)
   Genes: NAMU_RS14700

4. Phosphoribosyl-ATP pyrophosphohydrolase, EC 3.6.1.31
   H2O + Phosphoribosyl-ATP => PPi + 2 H+ + Phosphoribosyl-AMP  (cytosol)
   Genes: NAMU_RS14705 and NAMU_RS15210

5. 1-(5-phospho-D-ribosyl)-AMP 1,6-hydrolase, EC 3.5.4.19
   H2O + Phosphoribosyl-AMP <=> phosphoribosylformiminoaicar-phosphate  (cytosol)
   Genes: NAMU_RS14705 and NAMU_RS15210

6. N-(5'-Phospho-D-ribosylformimino)-5-amino-1- (5''-phospho-D-ribosyl)-4-imidazolecarboxamide ketol-isomerase, EC 5.3.1.16
   H+ + phosphoribosylformiminoaicar-phosphate <=> phosphoribulosylformimino-AICAR-phosphate  (cytosol)
   Genes: NAMU_RS15235

7. Imidazole-glycerol-3-phosphate synthase, EC 2.4.2.-, 4.1.3.-, 4.3.2.10
   L-Glutamine + phosphoribulosylformimino-AICAR-phosphate => L-Glutamate + 2 H+ + D-erythro-imidazol-glycerol-phosphate + AICAR  (cytosol)
   Genes: NAMU_RS15605 and NAMU_RS15215

8. D-erythro-1-(Imidazol-4-yl)glycerol 3-phosphate hydro-lyase, EC 4.2.1.19
   D-erythro-imidazol-glycerol-phosphate => H2O + imidazole acetol-phosphate  (cytosol)
   Genes: NAMU_RS15610

9. L-Histidinol-phosphate phosphohydrolase, EC 3.1.3.15
   H2O + L-histidinol-phosphate => Phosphate + L-Histidinol  (cytosol)
   Genes: NAMU_RS08360

10. L-Histidinol:NAD+ oxidoreductase, EC 1.1.1.23
   NAD + L-Histidinol <=> NADH + H+ + L-Histidinal  (cytosol)
   Genes: NAMU_RS15620

11. L-Histidinal:NAD+ oxidoreductase, EC 1.1.1.23
   H2O + NAD + L-Histidinal => NADH + 2 H+ + L-Histidine  (cytosol)
   Genes: NAMU_RS15620

12. L-histidine ammonia-lyase (urocanate-forming), EC 4.3.1.3
   L-Histidine => NH3 + Urocanate  (cytosol)
   Genes: NAMU_RS07095 and NAMU_RS04540

13. 4,5-Dihydro-4-oxo-5-imidazolepropanoate hydro-lyase, EC 4.2.1.49
   H+ + 4-Imidazolone-5-propanoate <=> H2O + Urocanate  (cytosol)
   Genes: NAMU_RS00215

14. 4-imidazolone-5-propanoate amidohydrolase, EC 3.5.2.7
   H2O + H+ + 4-Imidazolone-5-propanoate => N-Formimino-L-glutamate  (cytosol)
   Genes: NAMU_RS07105

15. N-Formimino-L-glutamate iminohydrolase, EC 3.5.3.13
   H2O + N-Formimino-L-glutamate <=> NH3 + N-Formyl-L-glutamate  (cytosol)
   Genes: NAMU_RS00210

16. Imidazole acetaldehyde:NAD+ oxidoreductase, EC 1.2.1.3
   H2O + NAD + Imidazole acetaldehyde => NADH + 2 H+ + 4-Imidazoleacetate  (cytosol)
   Genes: NAMU_RS22490 and NAMU_RS24280 and NAMU_RS14415 and NAMU_RS08880 and NAMU_RS06675